Methylglyoxal Metabolism in an organism or community that the file does not name
Subsystem of E. coli iJR904 (bioasp/meneco-pp), a genome-scale metabolic model of an organism or community that the file does not name. It holds 7 reactions.
The model file names no subsystems; reactions are grouped by the subsystem or pathway that their identifiers have in BiGG, VMH, KEGG or MetaCyc, so a group may be only a fragment of its pathway.

reaction | equation | compartment | EC | gene rule | PMID
Aminoacetone:oxygen oxidoreductase(deaminating)(flavin-containing) | Aminoacetone + H2O + O2 → Hydrogen peroxide + Methylglyoxal + Ammonium | cytosol | 1.4.3.21, 1.4.3.4, 1.4.3.6 | - | -
Aldose reductase (methylglyoxal) | H+ + Methylglyoxal + NADPH → Acetol cytosol + NADP+ | cytosol | 1.1.1, 1.1.1.- | - | -
Glyoxalase III | H2O + Methylglyoxal → H+ + lac-D | cytosol | 4.2.1.130 | - | -
D-Lactaldehyde:NAD+ 1-oxidoreductase | H+ + Methylglyoxal + NADH → lald-D + NAD+ | cytosol | 1.1.1.78, 1.1.1.79 | - | -
Lacaldehyde reductase (R-propane-1,2-diol forming) | H+ + lald-D + NADH ⇌ NAD+ + (R)-Propane-1,2-diol | cytosol | 1.1.1.77 | - | -
Lactoylglutathione lyase | Reduced glutathione + Methylglyoxal → (R)-S-Lactoylglutathione | cytosol | 4.4.1.5 | - | -
Methylglyoxal synthase | Dihydroxyacetone phosphate → Methylglyoxal + Phosphate | cytosol | 4.2.3.3 | - | -